Abiotrophia defectiva ATCC 49176 (cgj-tang/MAMBO_MCMC_run): Threonine and Lysine Metabolism
Organism: Abiotrophia defectiva ATCC 49176
10 reactions and 11 genes.
The model file names no subsystems; reactions are grouped by the subsystem or pathway that their identifiers have in BiGG, VMH, KEGG or MetaCyc, so a group may be only a fragment of its pathway.

reaction | equation | compartment | EC | gene rule | PMID
L-2-amino-3-oxobutanoate decarboxylation (spontaneous) | L-2-amino-3-oxobutanoic acid + H+ => ammonioacetone + CO2 | cytosol | 1.1.1.381 | - | -
diaminopimelate epimerase | LL-2,6-Diaminoheptanedioate <=> meso-2,6-Diaminoheptanedioate | cytosol | 5.1.1.7 | 592010.4.peg.1696 | -
diaminopimelate decarboxylase | meso-2,6-Diaminoheptanedioate + H+ => CO2 + L-lysinium(1+) | cytosol | 4.1.1.20 | 592010.4.peg.2938 | -
lysine decarboxylase | H+ + L-lysinium(1+) => 1,5-Diaminopentane + CO2 | cytosol | 4.1.1.18 | 592010.4.peg.769 or 592010.4.peg.481 | -
homoserine dehydrogenase (NADPH) | L-homoserine + NADP+ <=> L-Aspartate 4-semialdehyde + H+ + NADPH | cytosol | 1.1.1.3 | 592010.4.peg.2546 | -
aspartate-semialdehyde dehydrogenase | L-Aspartate 4-semialdehyde + NADP+ + phosphate <=> 4-Phospho-L-aspartate + H+ + NADPH | cytosol | 1.2.1.11 | 592010.4.peg.2711 | -
dihydrodipicolinate synthase | L-Aspartate 4-semialdehyde + pyruvate => 2,3-Dihydrodipicolinate + 2 H2O + H+ | cytosol | 4.3.3.7 | 592010.4.peg.1345 | -
dihydrodipicolinate reductase (NADPH) | 2,3-Dihydrodipicolinate + H+ + NADPH => NADP+ + 2,3,4,5-Tetrahydrodipicolinate | cytosol | 1.3.1.26 | 592010.4.peg.2560 | -
homoserine kinase | ATP + L-homoserine => ADP + H+ + O-phosphonato-L-homoserine(2-) | cytosol | 2.7.1.39 | 592010.4.peg.1795 or 592010.4.peg.1827 | -
threonine synthase | H2O + O-phosphonato-L-homoserine(2-) => phosphate + L-threonine | cytosol | 4.2.3.1 | 592010.4.peg.1761 | -

Genes: 592010.4.peg.2711, 592010.4.peg.2938, 592010.4.peg.1696, 592010.4.peg.2560, 592010.4.peg.1345, 592010.4.peg.2546, 592010.4.peg.1795, 592010.4.peg.1827, 592010.4.peg.769, 592010.4.peg.481, 592010.4.peg.1761